# Integrated stress response (ISR) signaling pathway - Klebsiella pneumoniae subsp. pneumoniae KPNIH32
KEGG pathway kpg04156
Organism: Klebsiella pneumoniae subsp. pneumoniae KPNIH32 (Prokaryotes > Bacteria > Enterobacteria > Klebsiella)
Derived from the reference map by orthology, which does not show that the pathway is active here.
Class: Cellular Processes > Cell growth and death

[Genes]
* KPNIH32_06270: heat shock protein 90 [K04079]
* KPNIH32_07945: tRNA-Met [K14230]
* KPNIH32_07965: tRNA-Met [K14230]
* KPNIH32_22200: tRNA-Met [K14230]
* KPNIH32_22205: tRNA-Met [K14230]
* KPNIH32_22210: tRNA-Met [K14230]
* KPNIH32_24060: tRNA-Met [K14230]
* KPNIH32_24640: tRNA-Met [K14230]
* dnaK (KPNIH32_03885): molecular chaperone DnaK [K04043]
* groEL (KPNIH32_02075): molecular chaperone GroEL [K04077; EC 5.6.1.7]
* KPNIH32_16290: transporter [K07232; EC 4.3.2.7]
